Methane metabolism in Klebsiella pneumoniae UHKPC40
Subsystem of AGORA2 Klebsiella pneumoniae UHKPC40, a genome-scale metabolic model of Klebsiella pneumoniae UHKPC40, version 2.01. It holds 7 reactions and 11 genes.
Reactions are grouped by the subsystem they have in other AGORA2 strains.

- D-arabino-6-Phospho-hex-3-ulose <=> D-Fructose 6-phosphate in the cytoplasm. 6-phospho-3-hexuloisomerase (EC 5.3.1.27), encoded by WP_002891476.1 or HK46_RS15530 or HK46_RS06575 or WP_002923185.1 or WP_002914200.1 or WP_002922139.1.
- formaldehyde + H2O + NAD+ => Formate + 2 H+ + NADH in the cytoplasm. aldehyde dehydrogenase (formaldehyde, NAD) (EC 1.2.1.46), no gene assigned.
- Formylmethanofuran + H2O <=> Formate + Methanofuran in the cytoplasm. Formylmethanofurate Hydrolase, encoded by WP_004152693.1.
- alpha,beta-Dihydroxyethyl-ThDP + formaldehyde <=> glycerone + H+ + Thiamine diphosphate in the cytoplasm. alpha,beta-Dihydroxyethyl-TPP:formaldehyde glycolaldehydetransferase, encoded by WP_002891360.1.
- formaldehyde + D-xylulose 5-phosphate(2-) <=> glycerone + Glyceraldehyde 3-phosphate in the cytoplasm. D-Xylulose-5-phosphate:formaldehyde glycolaldehydetransferase, encoded by WP_002891360.1.
- hydroxymethylglutathione + NAD+ <=> S-formylglutathionate(1-) + H+ + NADH in the cytoplasm. formaldehyde dehydrogenase (EC 1.1.1, 1.1.1.284), encoded by HK46_RS07330 or HK46_RS00075.
- S-(hydroxymethyl)glutathione(1-) + NADP+ <=> S-formylglutathionate(1-) + H+ + NADPH in the cytoplasm. S-(hydroxymethyl)glutathione:NADP+ oxidoreductase (EC 1.1.1.284), encoded by WP_004140529.1 or HK46_RS07330 or HK46_RS00075.